A KEGG organism pathway
Organism: Chlamydotis macqueenii (Macqueen's bustard) (Eukaryotes > Animals > Birds > other Neoaves) (part 2 of 11)
The steps and any description are KEGG's general ones. This genome's genes are matched to them by orthology.

[Reaction sequence 10]
1. (25S)-3alpha,7alpha,12alpha-Trihydroxy-5beta-cholestan-26-oyl-CoA <=> (24E)-3alpha,7alpha,12alpha-Trihydroxy-5beta-cholest-24-enoyl-CoA. (25S)-3alpha,7alpha,12alpha-Trihydroxy-5beta-cholestan-26-oyl-CoA + Acceptor <=> (24E)-3alpha,7alpha,12alpha-Trihydroxy-5beta-cholest-24-enoyl-CoA + Reduced acceptor (R08735, EC 1.17.99.3). Catalysed by 3alpha,7alpha,12alpha-trihydroxy-5beta-cholestanoyl-CoA 24-hydroxylase: ACOX2 (104476997).
2. (24E)-3alpha,7alpha,12alpha-Trihydroxy-5beta-cholest-24-enoyl-CoA <=> (24R,25R)-3alpha,7alpha,12alpha,24-Tetrahydroxy-5beta-cholestanoyl-CoA. (24R,25R)-3alpha,7alpha,12alpha,24-Tetrahydroxy-5beta-cholestanoyl-CoA <=> (24E)-3alpha,7alpha,12alpha-Trihydroxy-5beta-cholest-24-enoyl-CoA + H2O (R04813, EC 4.2.1.107). Catalysed by (3R)-3-hydroxyacyl-CoA dehydrogenase / 3a,7a,12a-trihydroxy-5b-cholest-24-enoyl-CoA hydratase / enoyl-CoA hydratase 2: HSD17B4.
3. (24R,25R)-3alpha,7alpha,12alpha,24-Tetrahydroxy-5beta-cholestanoyl-CoA <=> 3alpha,7alpha,12alpha-Trihydroxy-5beta-24-oxocholestanoyl-CoA. (24R,25R)-3alpha,7alpha,12alpha,24-Tetrahydroxy-5beta-cholestanoyl-CoA + NAD+ <=> 3alpha,7alpha,12alpha-Trihydroxy-5beta-24-oxocholestanoyl-CoA + NADH + H+ (R04812, EC 1.1.1.-). Catalysed by (3R)-3-hydroxyacyl-CoA dehydrogenase / 3a,7a,12a-trihydroxy-5b-cholest-24-enoyl-CoA hydratase / enoyl-CoA hydratase 2: HSD17B4.
4. 3alpha,7alpha,12alpha-Trihydroxy-5beta-24-oxocholestanoyl-CoA <=> Choloyl-CoA. Propanoyl-CoA + Choloyl-CoA <=> CoA + 3alpha,7alpha,12alpha-Trihydroxy-5beta-24-oxocholestanoyl-CoA (R03719, EC 2.3.1.176). Catalysed by sterol carrier protein 2: SCP2.
5. New starting compound: (25S)-3alpha,7alpha-Dihydroxy-5beta-cholestanoyl-CoA <=> (24E)-3alpha,7alpha-Dihydroxy-5beta-cholest-24-enoyl-CoA. (25S)-3alpha,7alpha-Dihydroxy-5beta-cholestanoyl-CoA + Acceptor <=> (24E)-3alpha,7alpha-Dihydroxy-5beta-cholest-24-enoyl-CoA + Reduced acceptor (R08740, EC 1.17.99.3). Catalysed by 3alpha,7alpha,12alpha-trihydroxy-5beta-cholestanoyl-CoA 24-hydroxylase: ACOX2.
6. (24E)-3alpha,7alpha-Dihydroxy-5beta-cholest-24-enoyl-CoA <=> (24R,25R)-3alpha,7alpha,24-Trihydroxy-5beta-cholestanoyl-CoA. (24E)-3alpha,7alpha-Dihydroxy-5beta-cholest-24-enoyl-CoA + H2O <=> (24R,25R)-3alpha,7alpha,24-Trihydroxy-5beta-cholestanoyl-CoA (R04809, EC 4.2.1.107). Catalysed by (3R)-3-hydroxyacyl-CoA dehydrogenase / 3a,7a,12a-trihydroxy-5b-cholest-24-enoyl-CoA hydratase / enoyl-CoA hydratase 2: HSD17B4.
7. (24R,25R)-3alpha,7alpha,24-Trihydroxy-5beta-cholestanoyl-CoA <=> 3alpha,7alpha-Dihydroxy-5beta-24-oxocholestanoyl-CoA. (24R,25R)-3alpha,7alpha,24-Trihydroxy-5beta-cholestanoyl-CoA + NAD+ <=> 3alpha,7alpha-Dihydroxy-5beta-24-oxocholestanoyl-CoA + NADH + H+ (R04810, EC 1.1.1.-). Catalysed by (3R)-3-hydroxyacyl-CoA dehydrogenase / 3a,7a,12a-trihydroxy-5b-cholest-24-enoyl-CoA hydratase / enoyl-CoA hydratase 2: HSD17B4.
8. 3alpha,7alpha-Dihydroxy-5beta-24-oxocholestanoyl-CoA <=> Chenodeoxycholoyl-CoA. Propanoyl-CoA + Chenodeoxycholoyl-CoA <=> CoA + 3alpha,7alpha-Dihydroxy-5beta-24-oxocholestanoyl-CoA (R04811, EC 2.3.1.176). Catalysed by sterol carrier protein 2: SCP2.

[Reaction sequence 11 (genes listed for only part of it)]
1. 4-Hydroxybenzoate + all-trans-Polyprenyl diphosphate <=> 4-Hydroxy-3-polyprenylbenzoate. all-trans-Polyprenyl diphosphate + 4-Hydroxybenzoate <=> 4-Hydroxy-3-polyprenylbenzoate + Diphosphate (R05000, EC 2.5.1.39). Catalysed by 4-hydroxybenzoate polyprenyltransferase: COQ2 (104480725).
2. 4-Hydroxy-3-polyprenylbenzoate <=> 3,4-Dihydroxy-5-polyprenylbenzoate. 4-Hydroxy-3-polyprenylbenzoate + 2 Reduced [2Fe-2S] ferredoxin + Oxygen + 2 H+ <=> 3,4-Dihydroxy-5-polyprenylbenzoate + 2 Oxidized [2Fe-2S] ferredoxin + H2O (R08770, EC 1.14.15.45). Catalysed by 4-hydroxy-3-polyprenylbenzoate 5-hydroxylase / 2-methoxy-6-polyprenylphenol 4-hydroxylase: COQ6 (104473841).
3. 3,4-Dihydroxy-5-polyprenylbenzoate <=> 3-Methoxy-4-hydroxy-5-polyprenylbenzoate. 3,4-Dihydroxy-5-polyprenylbenzoate + S-Adenosyl-L-methionine <=> 3-Methoxy-4-hydroxy-5-polyprenylbenzoate + S-Adenosyl-L-homocysteine (R08771, EC 2.1.1.114). Catalysed by polyprenyldihydroxybenzoate methyltransferase / 3-demethylubiquinol 3-O-methyltransferase: COQ3 (104474682).
4. 3-Methoxy-4-hydroxy-5-polyprenylbenzoate <=> 2-Polyprenyl-6-methoxyphenol. 3-Methoxy-4-hydroxy-5-polyprenylbenzoate <=> 2-Polyprenyl-6-methoxyphenol + CO2 (R08772, EC 4.1.1.130). Catalysed by 4-hydroxy-3-methoxy-5-polyprenylbenzoate decarboxylase: COQ4 (104473085).
5. 2-Polyprenyl-6-methoxyphenol <=> 2-Methoxy-6-all-trans-polyprenyl-1,4-benzoquinol. 2-Polyprenyl-6-methoxyphenol + 2 Reduced [2Fe-2S] ferredoxin + Oxygen + 2 H+ <=> 2-Methoxy-6-all-trans-polyprenyl-1,4-benzoquinol + 2 Oxidized [2Fe-2S] ferredoxin + H2O (R13426, EC 1.14.15.46). Catalysed by 4-hydroxy-3-polyprenylbenzoate 5-hydroxylase / 2-methoxy-6-polyprenylphenol 4-hydroxylase: COQ6.
6. 2-Methoxy-6-all-trans-polyprenyl-1,4-benzoquinol <=> 5-Methoxy-2-methyl-3-(all-trans-polyprenyl)benzene-1,4-diol. S-Adenosyl-L-methionine + 2-Methoxy-6-all-trans-polyprenyl-1,4-benzoquinol <=> S-Adenosyl-L-homocysteine + 5-Methoxy-2-methyl-3-(all-trans-polyprenyl)benzene-1,4-diol (R09737, EC 2.1.1.201). Catalysed by 2-methoxy-6-polyprenyl-1,4-benzoquinol methylase: COQ5 (104474068).
7. 5-Methoxy-2-methyl-3-(all-trans-polyprenyl)benzene-1,4-diol => 2-Polyprenyl-3-methyl-6-methoxy-1,4-benzoquinone. Reaction R13456. No gene is listed for this step.
8. 2-Polyprenyl-3-methyl-6-methoxy-1,4-benzoquinone <=> 2-Polyprenyl-3-methyl-5-hydroxy-6-methoxy-1,4-benzoquinone. 2-Polyprenyl-3-methyl-6-methoxy-1,4-benzoquinone + NADH + Oxygen <=> 2-Polyprenyl-3-methyl-5-hydroxy-6-methoxy-1,4-benzoquinone + NAD+ + H2O (R13408, EC 1.14.13.253). Catalysed by 3-demethoxyubiquinone 3-hydroxylase (NADH): COQ7 (104483928).
9. 2-Polyprenyl-3-methyl-5-hydroxy-6-methoxy-1,4-benzoquinone <=> Ubiquinone. 2-Polyprenyl-3-methyl-5-hydroxy-6-methoxy-1,4-benzoquinone + S-Adenosyl-L-methionine <=> Ubiquinone + S-Adenosyl-L-homocysteine (R08781, EC 2.1.1.64). Catalysed by polyprenyldihydroxybenzoate methyltransferase / 3-demethylubiquinol 3-O-methyltransferase: COQ3.

[Reaction sequence 12]
1. Cholesterol <=> 20alpha-Hydroxycholesterol. Cholesterol + Oxygen + 2 H+ + 2 Reduced adrenal ferredoxin <=> 20alpha-Hydroxycholesterol + H2O + 2 Oxidized adrenal ferredoxin (R01454, EC 1.14.15.6). Catalysed by cholesterol monooxygenase (side-chain-cleaving): CYP11A1 (104479455).
2. 20alpha-Hydroxycholesterol <=> 20alpha,22beta-Dihydroxycholesterol. 20alpha-Hydroxycholesterol + Oxygen + 2 Reduced adrenal ferredoxin + 2 H+ <=> 20alpha,22beta-Dihydroxycholesterol + H2O + 2 Oxidized adrenal ferredoxin (R04854, EC 1.14.15.6). Catalysed by cholesterol monooxygenase (side-chain-cleaving): CYP11A1.
3. From the substrate of step 1: Cholesterol <=> 22(R)-Hydroxycholesterol. Cholesterol + Oxygen + 2 Reduced adrenal ferredoxin + 2 H+ <=> 22(R)-Hydroxycholesterol + H2O + 2 Oxidized adrenal ferredoxin (R02723, EC 1.14.15.6). Catalysed by cholesterol monooxygenase (side-chain-cleaving): CYP11A1.
4. 22(R)-Hydroxycholesterol <=> 20alpha,22beta-Dihydroxycholesterol. 22(R)-Hydroxycholesterol + Oxygen + 2 Reduced adrenal ferredoxin + 2 H+ <=> 20alpha,22beta-Dihydroxycholesterol + H2O + 2 Oxidized adrenal ferredoxin (R04855, EC 1.14.15.6). Catalysed by cholesterol monooxygenase (side-chain-cleaving): CYP11A1.
5. 20alpha,22beta-Dihydroxycholesterol <=> Pregnenolone. 20alpha,22beta-Dihydroxycholesterol + Oxygen + 2 Reduced adrenal ferredoxin + 2 H+ <=> 4-Methylpentanal + Pregnenolone + 2 H2O + 2 Oxidized adrenal ferredoxin (R03933, EC 1.14.15.6). Catalysed by cholesterol monooxygenase (side-chain-cleaving): CYP11A1.
6. Pregnenolone <=> Progesterone. Pregnenolone + NAD+ <=> Progesterone + NADH + H+ (R02216, EC 1.1.1.145, 5.3.3.1). Catalysed by 3beta-hydroxy-Delta5-steroid dehydrogenase / steroid Delta-isomerase: 104476511.

[Reaction sequence 13]
1. Pregnenolone <=> 17alpha-Hydroxypregnenolone. Pregnenolone + [Reduced NADPH---hemoprotein reductase] + Oxygen <=> 17alpha-Hydroxypregnenolone + [Oxidized NADPH---hemoprotein reductase] + H2O (R03783, EC 1.14.14.19). Catalysed by steroid 17alpha-monooxygenase / 17alpha-hydroxyprogesterone deacetylase: CYP17A1 (104485256).
2. 17alpha-Hydroxypregnenolone <=> Dehydroepiandrosterone. 17alpha-Hydroxypregnenolone + [Reduced NADPH---hemoprotein reductase] + Oxygen <=> Dehydroepiandrosterone + Acetate + [Oxidized NADPH---hemoprotein reductase] + H2O (R08517, EC 1.14.14.32). Catalysed by steroid 17alpha-monooxygenase / 17alpha-hydroxyprogesterone deacetylase: CYP17A1.
3. Dehydroepiandrosterone <=> Androstenedione. Dehydroepiandrosterone + NAD+ <=> Androstenedione + NADH + H+ (R01837, EC 1.1.1.145, 5.3.3.1). Catalysed by 3beta-hydroxy-Delta5-steroid dehydrogenase / steroid Delta-isomerase: 104476511.
4. Androstenedione <=> 19-Hydroxyandrost-4-ene-3,17-dione. Androstenedione + [Reduced NADPH---hemoprotein reductase] + Oxygen <=> 19-Hydroxyandrost-4-ene-3,17-dione + [Oxidized NADPH---hemoprotein reductase] + H2O (R01840, EC 1.14.14.14). Catalysed by aromatase: CYP19A1 (104474080).
5. 19-Hydroxyandrost-4-ene-3,17-dione <=> 19-Oxoandrost-4-ene-3,17-dione. 19-Hydroxyandrost-4-ene-3,17-dione + [Reduced NADPH---hemoprotein reductase] + Oxygen <=> 19-Oxoandrost-4-ene-3,17-dione + [Oxidized NADPH---hemoprotein reductase] + 2 H2O (R04759, EC 1.14.14.14). Catalysed by aromatase: CYP19A1.
6. 19-Oxoandrost-4-ene-3,17-dione <=> Estrone. 19-Oxoandrost-4-ene-3,17-dione + Oxygen + [Reduced NADPH---hemoprotein reductase] <=> Estrone + Formate + [Oxidized NADPH---hemoprotein reductase] + H2O (R02351, EC 1.14.14.14). Catalysed by aromatase: CYP19A1.

[Reaction sequence 14]
1. L-Tyrosine <=> 3-(4-Hydroxyphenyl)pyruvate. L-Tyrosine + 2-Oxoglutarate <=> 3-(4-Hydroxyphenyl)pyruvate + L-Glutamate (R00734, EC 2.6.1.1, 2.6.1.5). Catalysed by tyrosine aminotransferase: TAT (104473732); aspartate aminotransferase, cytoplasmic: GOT1 (104476652); aspartate aminotransferase, mitochondrial: GOT2 (104486868). Alternatively: L-Tyrosine + H2O + Oxygen <=> 3-(4-Hydroxyphenyl)pyruvate + Ammonia + Hydrogen peroxide (R00729, EC 1.4.3.2). Catalysed by L-amino-acid oxidase: IL4I1 (104474575).
2. 3-(4-Hydroxyphenyl)pyruvate <=> Homogentisate. 3-(4-Hydroxyphenyl)pyruvate + Oxygen <=> Homogentisate + CO2 (R02521, EC 1.13.11.27). Catalysed by 4-hydroxyphenylpyruvate dioxygenase: HPD (104484379).
3. Homogentisate <=> 4-Maleylacetoacetate. Homogentisate + Oxygen <=> 4-Maleylacetoacetate (R02519, EC 1.13.11.5). Catalysed by homogentisate 1,2-dioxygenase: HGD (104480801).
4. 4-Maleylacetoacetate <=> 4-Fumarylacetoacetate (R03181, EC 5.2.1.2). Catalysed by maleylacetoacetate isomerase: GSTZ1 (104484679).
5. 4-Fumarylacetoacetate <=> Acetoacetate + Fumarate. Acetoacetate + Fumarate <=> 4-Fumarylacetoacetate + H2O (R01364, EC 3.7.1.2). Catalysed by fumarylacetoacetase: FAH (104483506).

[Reaction sequence 15]
1. UDP <=> dUDP. Reaction R02018 (RRM1, RRM2, RRM2B), as in step 7 of reaction sequence 8.
2. dUDP <=> dUTP. Reaction R02331 (104473395, NME6, NME2, NME7, NME3), as in step 8 of reaction sequence 8.
3. dUTP <=> dUMP. dUTP + H2O <=> dUMP + Diphosphate (R02100, EC 3.6.1.23). Catalysed by dUTP diphosphatase: DUT (104487130).
4. dUMP <=> dTMP. dUMP + 5,10-Methylenetetrahydrofolate <=> Dihydrofolate + dTMP (R02101, EC 2.1.1.45). Catalysed by thymidylate synthase: TYMS (104473809).
5. dTMP <=> dTDP. ATP + dTMP <=> ADP + dTDP (R02094, EC 2.7.4.9). Catalysed by dTMP kinase: DTYMK (104481538).
6. dTDP <=> dTTP. ATP + dTDP <=> ADP + dTTP (R02093, EC 2.7.4.6). Catalysed by nucleoside-diphosphate kinase: 104473395, NME6, NME2, NME7, NME3.

[Reaction sequence 16]
1. Pregnenolone <=> 17alpha-Hydroxypregnenolone. Reaction R03783 (CYP17A1), as in step 1 of reaction sequence 13.
2. 17alpha-Hydroxypregnenolone <=> Dehydroepiandrosterone. Reaction R08517 (CYP17A1), as in step 2 of reaction sequence 13.
3. Dehydroepiandrosterone <=> Androstenedione. Reaction R01837 (104476511), as in step 3 of reaction sequence 13.
4. Androstenedione <=> Testosterone. Testosterone + NAD+ <=> Androstenedione + NADH + H+ (R01836, EC 1.1.1.239). Catalysed by 17beta-estradiol 17-dehydrogenase / 3alpha(17beta)-hydroxysteroid dehydrogenase (NAD+): HSD17B2 (104480014). Alternatively: Testosterone + NADP+ <=> Androstenedione + NADPH + H+ (R01838, EC 1.1.1.64). Catalysed by testosterone 17beta-dehydrogenase (NADP+): HSD17B3 (104487607).
5. Testosterone <=> Dihydrotestosterone. Dihydrotestosterone + NADP+ <=> Testosterone + NADPH + H+ (R02497, EC 1.3.1.22). Catalysed by 3-oxo-5-alpha-steroid 4-dehydrogenase 1: SRD5A1 (104476629); 3-oxo-5-alpha-steroid 4-dehydrogenase 2: SRD5A2 (104473620); 3-oxo-5-alpha-steroid 4-dehydrogenase 3 / polyprenol reductase: SRD5A3 (104474499).

[Reaction sequence 17]
1. IMP <=> Xanthosine 5'-phosphate. IMP + NAD+ + H2O <=> Xanthosine 5'-phosphate + NADH + H+ (R01130, EC 1.1.1.205). Catalysed by IMP dehydrogenase: IMPDH2 (104481336).
2. Xanthosine 5'-phosphate <=> GMP. ATP + Xanthosine 5'-phosphate + Ammonia <=> AMP + Diphosphate + GMP (R01230, EC 6.3.5.2). Catalysed by GMP synthase (glutamine-hydrolysing): GMPS (104477680). Alternatively: ATP + Xanthosine 5'-phosphate + L-Glutamine + H2O <=> AMP + Diphosphate + GMP + L-Glutamate (R01231, EC 6.3.5.2). Catalysed by GMP synthase (glutamine-hydrolysing): GMPS.
3. GMP <=> GDP. ATP + GMP <=> ADP + GDP (R00332, EC 2.7.4.8). Catalysed by guanylate kinase: GUK1 (104482468).
4. GDP <=> GTP. ATP + GDP <=> ADP + GTP (R00330, EC 2.7.4.6). Catalysed by nucleoside-diphosphate kinase: 104473395, NME6, NME2, NME7, NME3.

[Reaction sequence 18]
1. UMP <=> UDP. ATP + UMP <=> ADP + UDP (R00158, EC 2.7.4.14). Catalysed by UMP-CMP kinase: CMPK1 (104486398); UMP-CMP kinase 2, mitochondrial: CMPK2 (104475114).
2. UDP <=> UTP. ATP + UDP <=> ADP + UTP (R00156, EC 2.7.4.6). Catalysed by nucleoside-diphosphate kinase: 104473395, NME6, NME2, NME7, NME3.
3. UTP <=> CTP. ATP + UTP + Ammonia <=> ADP + Orthophosphate + CTP (R00571, EC 6.3.4.2). Catalysed by CTP synthase: CTPS1 (104472923). Alternatively: ATP + UTP + L-Glutamine + H2O <=> ADP + Orthophosphate + CTP + L-Glutamate (R00573, EC 6.3.4.2). Catalysed by CTP synthase: CTPS1.
4. CTP <=> CDP. ATP + CDP <=> ADP + CTP (R00570, EC 2.7.4.6). Catalysed by nucleoside-diphosphate kinase: 104473395, NME6, NME2, NME7, NME3.

[Reaction sequence 19]
1. Tetrahydrofolate <=> 5,10-Methylenetetrahydrofolate. 5,10-Methylenetetrahydrofolate + Glycine + H2O <=> Tetrahydrofolate + L-Serine (R00945, EC 2.1.2.1). Catalysed by glycine hydroxymethyltransferase: SHMT1 (104479037).
2. 5,10-Methylenetetrahydrofolate <=> 5,10-Methenyltetrahydrofolate. 5,10-Methylenetetrahydrofolate + NADP+ <=> 5,10-Methenyltetrahydrofolate + NADPH (R01220, EC 1.5.1.5). Catalysed by methylenetetrahydrofolate dehydrogenase (NADP+) / methenyltetrahydrofolate cyclohydrolase / formyltetrahydrofolate synthetase: MTHFD1 (104484634). Alternatively: 5,10-Methylenetetrahydrofolate + NAD+ <=> 5,10-Methenyltetrahydrofolate + NADH (R01218, EC 1.5.1.15). Catalysed by methylenetetrahydrofolate dehydrogenase(NAD+) / 5,10-methenyltetrahydrofolate cyclohydrolase: MTHFD2 (104484776), MTHFD2L (104486158).
3. 5,10-Methenyltetrahydrofolate <=> 10-Formyltetrahydrofolate. 5,10-Methenyltetrahydrofolate + H2O <=> 10-Formyltetrahydrofolate + H+ (R01655, EC 3.5.4.9). Catalysed by methylenetetrahydrofolate dehydrogenase (NADP+) / methenyltetrahydrofolate cyclohydrolase / formyltetrahydrofolate synthetase: MTHFD1; methylenetetrahydrofolate dehydrogenase(NAD+) / 5,10-methenyltetrahydrofolate cyclohydrolase: MTHFD2, MTHFD2L.
4. 10-Formyltetrahydrofolate <=> Tetrahydrofolate. Tetrahydrofolate + Formate + ATP <=> ADP + Orthophosphate + 10-Formyltetrahydrofolate (R00943, EC 6.3.4.3). Catalysed by methylenetetrahydrofolate dehydrogenase (NADP+) / methenyltetrahydrofolate cyclohydrolase / formyltetrahydrofolate synthetase: MTHFD1.

[Reaction sequence 20]
1. Palmitoyl-CoA <=> 3-Dehydrosphinganine. Palmitoyl-CoA + L-Serine <=> 3-Dehydrosphinganine + CoA + CO2 (R01281, EC 2.3.1.50). Catalysed by serine palmitoyltransferase: 104473273, SPTLC2 (104479576), SPTLC3 (104479869).
2. 3-Dehydrosphinganine <=> Sphinganine. Sphinganine + NADP+ <=> 3-Dehydrosphinganine + NADPH + H+ (R02978, EC 1.1.1.102). Catalysed by 3-dehydrosphinganine reductase: KDSR (104478183).
3. Sphinganine <=> Dihydroceramide. Acyl-CoA + Sphinganine <=> CoA + Dihydroceramide (R06517, EC 2.3.1.291, 2.3.1.297, 2.3.1.298). Catalysed by sphingoid base N-palmitoyltransferase: CERS5 (104487460); very-long-chain ceramide synthase: CERS2 (104473335), 104484622, 104484897; very-long-chain ceramide synthase / ultra-long-chain ceramide synthase: CERS3 (104475655).
4. Dihydroceramide <=> N-Acylsphingosine. Dihydroceramide + 2 Ferrocytochrome b5 + Oxygen + 2 H+ <=> N-Acylsphingosine + 2 Ferricytochrome b5 + 2 H2O (R06519, EC 1.14.19.17). Catalysed by sphingolipid 4-desaturase/C4-monooxygenase: DEGS1 (104477354), DEGS2 (104486212).
5. N-Acylsphingosine <=> Sphingosine. N-Acylsphingosine + H2O <=> Fatty acid + Sphingosine (R01494, EC 3.5.1.23). Catalysed by alkaline ceramidase: ACER1 (104482429); acid ceramidase: ASAH1 (104473886); neutral ceramidase: ASAH2 (104480461).

[Reaction sequence 21 (genes listed for only part of it)]
1. Keratan sulfate <=> (Gal)2 (GlcNAc)2 (S)3. Reaction R07805. No gene is listed for this step.
2. (Gal)2 (GlcNAc)2 (S)3 <=> (Gal)2 (GlcNAc)2 (S)2. G01945 + H2O <=> G01977 + Sulfate (R07806, EC 3.1.6.4). Catalysed by N-acetylgalactosamine-6-sulfatase: GALNS (104472925).
3. (Gal)2 (GlcNAc)2 (S)2 <=> (Gal)1 (GlcNAc)2 (S)2. G01977 + H2O <=> G13073 + D-Galactose (R07807, EC 3.2.1.23). Catalysed by beta-galactosidase: GLB1 (104484646).
4. (Gal)1 (GlcNAc)2 (S)2 <=> (Gal)1 (GlcNAc)2 (S)1. G13073 + H2O <=> G13074 + Sulfate (R07808, EC 3.1.6.14). Catalysed by N-acetylglucosamine-6-sulfatase: GNS (104481187).
5. (Gal)1 (GlcNAc)2 (S)1 <=> (Gal)1 (GlcNAc)1 (S)1. G13074 + H2O <=> G01391 + N-Acetyl-D-glucosamine (R07809, EC 3.2.1.52). Catalysed by hexosaminidase: HEXA (104474861), HEXB (104478284).
  Alternative to steps 4-5: (Gal)1 (GlcNAc)2 (S)2 <=> (Gal)1 (GlcNAc)1 (S)1. G13073 + H2O <=> G01391 + N-Acetyl-D-glucosamine 6-sulfate (R07810, EC 3.2.1.52). Catalysed by hexosaminidase: HEXA, HEXB.

[Reaction sequence 22 (genes listed for only part of it)]
1. UDP-N-acetyl-alpha-D-glucosamine <=> N-Acetyl-D-mannosamine. UDP-N-acetyl-alpha-D-glucosamine + H2O <=> N-Acetyl-D-mannosamine + UDP (R00414, EC 3.2.1.183). Catalysed by bifunctional UDP-N-acetylglucosamine 2-epimerase / N-acetylmannosamine kinase: GNE (104476212).
2. N-Acetyl-D-mannosamine <=> N-Acetyl-D-mannosamine 6-phosphate. ATP + N-Acetyl-D-mannosamine <=> ADP + N-Acetyl-D-mannosamine 6-phosphate (R02705, EC 2.7.1.60). Catalysed by bifunctional UDP-N-acetylglucosamine 2-epimerase / N-acetylmannosamine kinase: GNE.
3. N-Acetyl-D-mannosamine 6-phosphate <=> N-Acetylneuraminate 9-phosphate. N-Acetylneuraminate 9-phosphate + Orthophosphate <=> N-Acetyl-D-mannosamine 6-phosphate + Phosphoenolpyruvate + H2O (R04435, EC 2.5.1.56, 2.5.1.57). Catalysed by sialic acid synthase: NANS (104481639).
4. N-Acetylneuraminate 9-phosphate <=> N-Acetylneuraminate. N-Acetylneuraminate 9-phosphate + H2O <=> N-Acetylneuraminate + Orthophosphate (R01805, EC 3.1.3.29). Catalysed by N-acylneuraminate-9-phosphatase: NANP (104473375).
5. N-Acetylneuraminate <=> CMP-N-acetylneuraminate. CTP + N-Acetylneuraminate <=> Diphosphate + CMP-N-acetylneuraminate (R01117, EC 2.7.7.43). Catalysed by N-acylneuraminate/3-deoxy-D-glycero-D-galacto-nononate cytidylyltransferase: CMAS (104480002).
6. CMP-N-acetylneuraminate <=> CMP-N-glycoloylneuraminate. Reaction R01115. No gene is listed for this step.

[Reaction sequence 23]
1. IMP <=> N6-(1,2-Dicarboxyethyl)-AMP. GTP + IMP + L-Aspartate <=> GDP + Orthophosphate + N6-(1,2-Dicarboxyethyl)-AMP (R01135, EC 6.3.4.4). Catalysed by adenylosuccinate synthase: ADSS1 (104474279), ADSS2 (104476112).
2. N6-(1,2-Dicarboxyethyl)-AMP <=> AMP. N6-(1,2-Dicarboxyethyl)-AMP <=> Fumarate + AMP (R01083, EC 4.3.2.2). Catalysed by adenylosuccinate lyase: ADSL (104473687).
3. AMP => ADP. ATP + AMP <=> 2 ADP (R00127, EC 2.7.4.3). Catalysed by adenylate kinase: AK8 (104473944), AK1 (104476744), AK5 (104478445), AK7 (104478715), AK2 (104483142), AK4 (104484828); adenylate kinase: AK6 (104473544). Alternatively: Nucleoside triphosphate + AMP <=> NDP + ADP (R00333, EC 2.7.4.10). Catalysed by nucleoside-triphosphate--adenylate kinase: AK3 (104476762).
4. ADP <=> ATP. ATP + NDP <=> ADP + Nucleoside triphosphate (R00331, EC 2.7.4.6). Catalysed by nucleoside-diphosphate kinase: 104473395, NME6, NME2, NME7, NME3.

[Reaction sequence 24]
1. 1-Phosphatidyl-D-myo-inositol <=> 1-Phosphatidyl-1D-myo-inositol 4-phosphate. ATP + 1-Phosphatidyl-D-myo-inositol <=> ADP + 1-Phosphatidyl-1D-myo-inositol 4-phosphate (R03361, EC 2.7.1.67). Catalysed by phosphatidylinositol 4-kinase A: PI4KA (104479568); phosphatidylinositol 4-kinase type 2: PI4K2A (104476952), PI4K2B (104487449); phosphatidylinositol 4-kinase B: PI4KB (104485018).
2. 1-Phosphatidyl-1D-myo-inositol 4-phosphate <=> 1-Phosphatidyl-D-myo-inositol 4,5-bisphosphate. ATP + 1-Phosphatidyl-1D-myo-inositol 4-phosphate <=> ADP + 1-Phosphatidyl-D-myo-inositol 4,5-bisphosphate (R03469, EC 2.7.1.68). Catalysed by 1-phosphatidylinositol-4-phosphate 5-kinase: PIP5K1B (104484244), PIP5K1C (104484562), PIP5K1A (104486073).
3. 1-Phosphatidyl-D-myo-inositol 4,5-bisphosphate <=> D-myo-Inositol 1,4,5-trisphosphate. 1-Phosphatidyl-D-myo-inositol 4,5-bisphosphate + H2O <=> D-myo-Inositol 1,4,5-trisphosphate + 1,2-Diacyl-sn-glycerol (R03435, EC 3.1.4.11). Catalysed by phosphatidylinositol phospholipase C, gamma-1: 104477730, PLCG1 (104480418); phosphatidylinositol phospholipase C, delta: PLCD4 (104482690), PLCD1 (104483786); phosphatidylinositol phospholipase C, beta: PLCB4 (104480585), PLCB2 (104485760), PLCB1 (104485890); phosphatidylinositol phospholipase C, gamma-2: PLCG2 (104486418); phosphatidylinositol phospholipase C, epsilon: PLCE1 (104478766); phosphatidylinositol phospholipase C, zeta: PLCZ1 (104477239); phosphatidylinositol phospholipase C, eta: PLCH1 (104476882), PLCH2 (104486496).
4. D-myo-Inositol 1,4,5-trisphosphate <=> 1D-myo-Inositol 1,3,4,5-tetrakisphosphate. ATP + D-myo-Inositol 1,4,5-trisphosphate <=> ADP + 1D-myo-Inositol 1,3,4,5-tetrakisphosphate (R03433, EC 2.7.1.127). Catalysed by 1D-myo-inositol-triphosphate 3-kinase: ITPKA (104481272).

[Reaction sequence 25 (genes listed for only part of it)]
1. L-Histidine <=> Urocanate. L-Histidine <=> Urocanate + Ammonia (R01168, EC 4.3.1.3). Catalysed by histidine ammonia-lyase: HAL (104476539).
2. Urocanate <=> 4-Imidazolone-5-propanoate. 4-Imidazolone-5-propanoate <=> Urocanate + H2O (R02914, EC 4.2.1.49). Catalysed by urocanate hydratase: UROC1 (104480275).
3. 4-Imidazolone-5-propanoate <=> N-Formimino-L-glutamate. 4-Imidazolone-5-propanoate + H2O <=> N-Formimino-L-glutamate (R02288, EC 3.5.2.7). Catalysed by imidazolonepropionase: AMDHD1 (104476541).
4. N-Formimino-L-glutamate <=> N-Formyl-L-glutamate. Reaction R02286. No gene is listed for this step.
5. N-Formyl-L-glutamate <=> L-Glutamate. Reaction R00525. No gene is listed for this step.
  Alternative to steps 4-5: N-Formimino-L-glutamate <=> L-Glutamate. 5-Formiminotetrahydrofolate + L-Glutamate <=> Tetrahydrofolate + N-Formimino-L-glutamate (R02287, EC 2.1.2.5). Catalysed by glutamate formiminotransferase / formiminotetrahydrofolate cyclodeaminase: FTCD (104477224).

[Reaction sequence 26]
1. N-Acylsphingosine <=> Galactosylceramide. UDP-alpha-D-galactose + N-Acylsphingosine <=> UDP + Galactosylceramide (R01500, EC 2.4.1.47). Catalysed by ceramide galactosyltransferase: 104476709, UGT8 (104487754).
2. Galactosylceramide <=> Sulfatide. 3'-Phosphoadenylyl sulfate + Galactosylceramide <=> Adenosine 3',5'-bisphosphate + Sulfatide (R04017, EC 2.8.2.11). Catalysed by galactosylceramide sulfotransferase: GAL3ST1 (104475004).
3. New starting compound: 1-Alkyl-2-acylglycerol <=> Galactosyl-1-alkyl-2-acylglycerol. 1-Alkyl-2-acylglycerol + UDP-alpha-D-galactose <=> Galactosyl-1-alkyl-2-acylglycerol + UDP (R10804, EC 2.4.1.47). Catalysed by ceramide galactosyltransferase: 104476709, UGT8.
4. Galactosyl-1-alkyl-2-acylglycerol <=> Seminolipid. 3'-Phosphoadenylyl sulfate + Galactosyl-1-alkyl-2-acylglycerol <=> Adenosine 3',5'-bisphosphate + Seminolipid (R10805, EC 2.8.2.11). Catalysed by galactosylceramide sulfotransferase: GAL3ST1.

[Reaction sequence 27]
1. sn-Glycerol 3-phosphate <=> 1-Acyl-sn-glycerol 3-phosphate. sn-Glycerol 3-phosphate + Acyl-CoA <=> 1-Acyl-sn-glycerol 3-phosphate + CoA (R00851, EC 2.3.1.15). Catalysed by glycerol-3-phosphate O-acyltransferase 1/2: GPAM (104479712); glycerol-3-phosphate O-acyltransferase 3/4: 104477704, GPAT4 (104481198), AGPAT9 (104485737).
2. 1-Acyl-sn-glycerol 3-phosphate <=> Phosphatidate. Phosphatidate + CoA <=> 1-Acyl-sn-glycerol 3-phosphate + Acyl-CoA (R02241, EC 2.3.1.51). Catalysed by lysophosphatidate acyltransferase: AGPAT2 (104478785), 104485307; lysocardiolipin and lysophospholipid acyltransferase: LCLAT1 (104484519); lysophospholipid acyltransferase 1/2: MBOAT1 (104473730); lysophosphatidic acid acyltransferase / lysophosphatidylinositol acyltransferase: AGPAT4 (104479592), AGPAT3 (104486219); lysophosphatidiate acyltransferase: AGPAT5 (104487776).
3. Phosphatidate <=> 1,2-Diacyl-sn-glycerol. Phosphatidate + H2O <=> 1,2-Diacyl-sn-glycerol + Orthophosphate (R02239, EC 3.1.3.4). Catalysed by phospholipid phosphatase: PLPP3 (104483897), PLPP1 (104485805); phosphatidate phosphatase LPIN: LPIN3 (104474122), LPIN2 (104483229), LPIN1 (104486691).
4. 1,2-Diacyl-sn-glycerol <=> Triacylglycerol. Triacylglycerol + CoA <=> 1,2-Diacyl-sn-glycerol + Acyl-CoA (R02251, EC 2.3.1.20). Catalysed by diacylglycerol O-acyltransferase 2: DGAT2 (104481279).

[Reaction sequence 28]
1. D-Fructose 6-phosphate <=> D-Glucosamine 6-phosphate. L-Glutamine + D-Fructose 6-phosphate <=> L-Glutamate + D-Glucosamine 6-phosphate (R00768, EC 2.6.1.16). Catalysed by glutamine---fructose-6-phosphate transaminase (isomerizing): GFPT1 (104473868), GFPT2 (104487295).
2. D-Glucosamine 6-phosphate <=> N-Acetyl-D-glucosamine 6-phosphate. Acetyl-CoA + D-Glucosamine 6-phosphate <=> CoA + N-Acetyl-D-glucosamine 6-phosphate (R02058, EC 2.3.1.4). Catalysed by glucosamine-phosphate N-acetyltransferase: GNPNAT1 (104481624).
3. N-Acetyl-D-glucosamine 6-phosphate <=> N-Acetyl-alpha-D-glucosamine 1-phosphate (R08193, EC 5.4.2.3). Catalysed by phosphoacetylglucosamine mutase: PGM3 (104473226).
4. N-Acetyl-alpha-D-glucosamine 1-phosphate <=> UDP-N-acetyl-alpha-D-glucosamine. UTP + N-Acetyl-alpha-D-glucosamine 1-phosphate <=> Diphosphate + UDP-N-acetyl-alpha-D-glucosamine (R00416, EC 2.7.7.23). Catalysed by UDP-N-acetylglucosamine/UDP-N-acetylgalactosamine diphosphorylase: UAP1L1 (104484833), UAP1 (104485728).

[Reaction sequence 29]
1. L-Ornithine <=> L-Glutamate 5-semialdehyde. L-Ornithine + 2-Oxoglutarate <=> L-Glutamate 5-semialdehyde + L-Glutamate (R00667, EC 2.6.1.13). Catalysed by ornithine--oxo-acid transaminase: OAT (104483706).
2. L-Glutamate 5-semialdehyde <=> (S)-1-Pyrroline-5-carboxylate. L-Glutamate 5-semialdehyde <=> (S)-1-Pyrroline-5-carboxylate + H2O (R03314). Non-enzymatic.
3. (S)-1-Pyrroline-5-carboxylate <=> L-Proline. L-Proline + NAD+ <=> (S)-1-Pyrroline-5-carboxylate + NADH + H+ (R01248, EC 1.5.1.2). Catalysed by pyrroline-5-carboxylate reductase: PYCR1 (104474340). Alternatively: L-Proline + NADP+ <=> (S)-1-Pyrroline-5-carboxylate + NADPH + H+ (R01251, EC 1.5.1.2). Catalysed by pyrroline-5-carboxylate reductase: PYCR1.
4. L-Proline <=> (S)-1-Pyrroline-5-carboxylate. L-Proline + Quinone <=> (S)-1-Pyrroline-5-carboxylate + Hydroquinone (R01253, EC 1.5.5.2). Catalysed by proline dehydrogenase: PRODH (104474246).

[Reaction sequence 30]
1. L-Glutamate <=> 4-Aminobutanoate. L-Glutamate <=> 4-Aminobutanoate + CO2 (R00261, EC 4.1.1.15). Catalysed by glutamate decarboxylase: GAD1 (104474290), GAD2 (104479328).
2. 4-Aminobutanoate <=> Succinate semialdehyde. 4-Aminobutanoate + 2-Oxoglutarate <=> Succinate semialdehyde + L-Glutamate (R01648, EC 2.6.1.19). Catalysed by 4-aminobutyrate aminotransferase / (S)-3-amino-2-methylpropionate transaminase: ABAT (104486069).
3. Succinate semialdehyde <=> Succinate. Succinate semialdehyde + NAD+ + H2O <=> Succinate + NADH + H+ (R00713, EC 1.2.1.24). Catalysed by succinate-semialdehyde dehydrogenase: ALDH5A1 (104473534).

[Reaction sequence 31]
1. Dimethylallyl diphosphate + Isopentenyl diphosphate <=> Geranyl diphosphate. Dimethylallyl diphosphate + Isopentenyl diphosphate <=> Diphosphate + Geranyl diphosphate (R01658, EC 2.5.1.1). Catalysed by farnesyl diphosphate synthase: FDPS (104479963); geranylgeranyl diphosphate synthase, type III: GGPS1 (104475067).
2. Geranyl diphosphate + Isopentenyl diphosphate <=> trans,trans-Farnesyl diphosphate. Geranyl diphosphate + Isopentenyl diphosphate <=> Diphosphate + trans,trans-Farnesyl diphosphate (R02003, EC 2.5.1.10). Catalysed by farnesyl diphosphate synthase: FDPS; geranylgeranyl diphosphate synthase, type III: GGPS1.
3. trans,trans-Farnesyl diphosphate + Isopentenyl diphosphate <=> Geranylgeranyl diphosphate. trans,trans-Farnesyl diphosphate + Isopentenyl diphosphate <=> Diphosphate + Geranylgeranyl diphosphate (R02061, EC 2.5.1.29). Catalysed by geranylgeranyl diphosphate synthase, type III: GGPS1.

Name of this pathway: Metabolic pathways - Chlamydotis macqueenii (Macqueen's bustard)
KEGG pathway cmac01100
